Glyoxylate and dicarboxylate metabolism in Prevotella amnii CRIS 21A-A
Subsystem of 679191.3 (emmamglass/ProbioticsAndWomensHealth), a genome-scale metabolic model of Prevotella amnii CRIS 21A-A. It holds 3 reactions and 4 genes.
The model file names no subsystems; reactions are grouped by the subsystem or pathway that their identifiers have in BiGG, VMH, KEGG or MetaCyc, so a group may be only a fragment of its pathway.
Gene identifiers with a prefix, such as pmz:HMPREF0659_A6736, appear to be sequence matches in KEGG and can belong to other species.

1. Phosphoglycolate Phosphatase, Glyoxysomal (rxn35247_c), EC 3.1.3.18
   2-Phosphoglycolate + H2O -> Phosphate + Glycolate  (cytosol)
   Genes: pmz:HMPREF0659_A6736

2. (S)-2-Hydroxy-Acid Oxidase (rxn34231_c), EC 1.1.3.15
   Glycolate + O2 -> Glyoxalate + H2O2  (cytosol)
   Genes: bmyc:DJ92_3943 or sfu:Sfum_0393

3. Glycolate dehydrogenase (NAD) (rxn34300_c), EC 1.1.1.26, 1.1.1.29, 1.1.99.14
   NAD + Glycolate <-> NADH + Glyoxalate + H+  (cytosol)
   Genes: pmz:HMPREF0659_A7303

Genes: bmyc:DJ92_3943, sfu:Sfum_0393, pmz:HMPREF0659_A7303, pmz:HMPREF0659_A6736